Roseibacterium-elongatum (paromita98/RECONSTRUCTION-OF-GENOME-SCALE-METABOLIC-MODEL): tetrahydromonapterin biosynthesis
Organism: Roseicyclus elongatus
5 reactions and 1 gene.

1. GTP 7,8-8,9-dihydrolase (rxn00299_c0), EC 3.5.4.16
   H2O + GTP → 2 H+ + Formate + 7,8-Dihydroneopterin 3'-triphosphate  (cytosol)
   Genes: NZ_CP004372_1_3192279_3191326

2. formamidopyrimidine nucleoside triphosphate amidohydrolase (rxn03419_c0), EC 3.5.4.16
   H2O + Formamidopyrimidine nucleoside triphosphate ⇌ H+ + Formate + 2,5-Diaminopyrimidine nucleoside triphosphate  (cytosol)
   Genes: NZ_CP004372_1_3192279_3191326

3. 2,5-Diaminopyrimidine nucleoside triphosphate mutase (rxn03421_c0), EC 3.5.4.16
   2,5-Diaminopyrimidine nucleoside triphosphate ⇌ 2,5-Diamino-6-(5'-triphosphoryl-3',4'-trihydroxy-2'-oxopentyl)- amino-4-oxopyrimidine  (cytosol)
   Genes: NZ_CP004372_1_3192279_3191326

4. 2-Amino-4-hydroxy-6-(erythro-1,2,3-trihydroxypropyl) dihydropteridine triphosphate hydrolase (rxn03174_c0), EC 3.5.4.16
   2,5-Diamino-6-(5'-triphosphoryl-3',4'-trihydroxy-2'-oxopentyl)- amino-4-oxopyrimidine → H2O + 7,8-Dihydroneopterin 3'-triphosphate  (cytosol)
   Genes: NZ_CP004372_1_3192279_3191326

5. GTP 8,9-hydrolase (rxn00302_c0), EC 3.5.4.16
   H2O + GTP → H+ + Formamidopyrimidine nucleoside triphosphate  (cytosol)
   Genes: NZ_CP004372_1_3192279_3191326